Arginine and proline metabolism in Salinispora tropica (strain ATCC BAA-916 / DSM 44818 / CNB-440)
Subsystem of Path2Models BMID000000141604, a genome-scale metabolic model of Salinispora tropica (strain ATCC BAA-916 / DSM 44818 / CNB-440). It holds 48 reactions and 88 genes.
The model assigns no subsystems; reactions are grouped by the KEGG pathway of their KEGG reaction, so a group may be only a fragment of its pathway. Arrows are two-way because the pipeline did not curate directions.

1. L-Glutamate:ammonia ligase (ADP-forming), EC 6.3.1.2
   H(+) + L-glutamine zwitterion + ADP + phosphate ⇌ NH4(+) + ATP + L-glutamate  (intracellular)
   Genes: STROP_RS11085 or glnA or glnA or MetaCyc_GI49_2238_MONOMER or MetaCyc_GI49_3368_MONOMER or MetaCyc_GI49_3375_MONOMER

2. L-glutamate:NAD+ oxidoreductase (deaminating), EC 1.4.1.2, 1.4.1.3, 1.4.1.4
   H2O + NAD(+) + L-glutamate ⇌ H(+) + NADH(2-) + NH4(+) + 2-oxoglutarate  (intracellular)
   Genes: STROP_RS18125 or STROP_RS15860 or gltB or MetaCyc_GI49_3651_MONOMER

3. N2-Acetyl-L-ornithine:2-oxoglutarate aminotransferase, EC 2.6.1.11
   2-oxoglutarate + N(2)-acetyl-L-ornithine zwitterion ⇌ 2-acetamido-5-oxopentanoate + L-glutamate  (intracellular)
   Genes: STROP_RS09525 or MetaCyc_GI49_1921_MONOMER

4. N-acetyl-L-glutamate-5-semialdehyde:NADP+ 5-oxidoreductase (phosphrylating), EC 1.2.1.38
   H(+) + N-acetyl-L-gamma-glutamyl phosphate(3-) + NADPH ⇌ 2-acetamido-5-oxopentanoate + NADP(+) + phosphate  (intracellular)
   Genes: argC or MetaCyc_GI49_1918_MONOMER

5. (S)-1-pyrroline-5-carboxylate:NADP+ oxidoreductase, EC 1.5.1.12
   2 H2O + (S)-1-pyrroline-5-carboxylate + NADP(+) ⇌ H(+) + NADPH + L-glutamate  (intracellular)
   Genes: pruA or MetaCyc_GI49_993_MONOMER

6. (S)-1-pyrroline-5-carboxylate:NAD+ oxidoreductase, EC 1.5.1.-, 1.5.1.12
   2 H2O + (S)-1-pyrroline-5-carboxylate + NAD(+) ⇌ H(+) + NADH(2-) + L-glutamate  (intracellular)
   Genes: pruA

7. acetyl-CoA:L-glutamate N-acetyltransferase, EC 2.1.4.1, 2.3.1.1
   H(+) + CoA + N-acetyl-L-glutamate(2-) ⇌ acetyl-CoA(4-) + L-glutamate  (intracellular)
   Genes: STROP_RS04525 or argJ or MetaCyc_GI49_907_MONOMER or MetaCyc_GI49_1919_MONOMER

8. N2-Acetyl-L-ornithine:L-glutamate N-acetyltransferase, EC 2.3.1.35
   L-ornithinium(1+) + N-acetyl-L-glutamate(2-) ⇌ N(2)-acetyl-L-ornithine zwitterion + L-glutamate  (intracellular)
   Genes: argJ or MetaCyc_GI49_907_MONOMER

9. N2-Acetyl-L-ornithine amidohydrolase, EC 3.5.1.14, 3.5.1.16
   H2O + N(2)-acetyl-L-ornithine zwitterion ⇌ L-ornithinium(1+) + acetate  (intracellular)
   Genes: argJ or MetaCyc_GI49_3981_MONOMER

10. Carbamoyl-phosphate:L-ornithine carbamoyltransferase, EC 2.1.3.3
   H(+) + L-citrulline zwitterion + phosphate ⇌ L-ornithinium(1+) + carbamoyl phosphate(2-)  (intracellular)
   Genes: argF or MetaCyc_GI49_1922_MONOMER

11. L-Arginine amidinohydrolase, EC 3.5.3.1
   H2O + L-argininium(1+) ⇌ L-ornithinium(1+) + urea  (intracellular)
   Genes: STROP_RS18130 or MetaCyc_GI49_3652_MONOMER

12. L-Ornithine:2-oxo-acid aminotransferase, EC 2.6.1.13
   L-ornithinium(1+) + 2-oxoglutarate ⇌ L-glutamic 5-semialdehyde zwitterion + L-glutamate  (intracellular)
   Genes: rocD

13. L-Glutamate 5-semialdehyde:NAD+ oxidoreductase, EC 1.5.1.12
   H2O + L-glutamic 5-semialdehyde zwitterion + NAD(+) ⇌ 2 H(+) + NADH(2-) + L-glutamate  (intracellular)
   Genes: pruA

14. ATP:L-glutamate 5-phosphotransferase, EC 2.7.2.11
   ATP + L-glutamate ⇌ L-gamma-glutamyl phosphate(2-) + ADP  (intracellular)
   Genes: proB or MetaCyc_GI49_395_MONOMER

15. L-glutamate-5-semialdehyde:NADP+ 5-oxidoreductase (phosphorylating), EC 1.2.1.41
   H(+) + L-gamma-glutamyl phosphate(2-) + NADPH ⇌ L-glutamic 5-semialdehyde zwitterion + NADP(+) + phosphate  (intracellular)
   Genes: STROP_RS01940 or STROP_RS03420 or MetaCyc_GI49_394_MONOMER or MetaCyc_GI49_688_MONOMER

16. R03314
   H(+) + H2O + (S)-1-pyrroline-5-carboxylate ⇌ L-glutamic 5-semialdehyde zwitterion  (intracellular)

17. L-Proline:NADP+ 5-oxidoreductase, EC 1.5.1.2
   2 H(+) + (S)-1-pyrroline-5-carboxylate + NADPH ⇌ L-proline + NADP(+)  (intracellular)
   Genes: proC or STROP_RS01725 or MetaCyc_GI49_3302_MONOMER

18. trans-4-Hydroxy-L-proline:NADP+ 5-oxidoreductase, EC 1.5.1.12, 1.5.1.2
   H(+) + H(+) + NADPH + 1-pyrroline-3-hydroxy-5-carboxylate ⇌ NADP(+) + trans-4-hydroxy-L-proline zwitterion  (intracellular)
   Genes: proC

19. trans-4-Hydroxy-L-proline:NAD+ 5-oxidoreductase, EC 1.5.1.12, 1.5.1.2
   H(+) + H(+) + NADH(2-) + 1-pyrroline-3-hydroxy-5-carboxylate ⇌ NAD(+) + trans-4-hydroxy-L-proline zwitterion  (intracellular)
   Genes: proC

20. trans-4-Hydroxy-L-proline:(acceptor) oxidoreductase, EC 1.5.-.-, 1.5.1.12, 1.5.99.8
   H(+) + FADH2 + 1-pyrroline-3-hydroxy-5-carboxylate ⇌ trans-4-hydroxy-L-proline zwitterion + FAD  (intracellular)
   Genes: proC

21. L-Proline:NAD+ 5-oxidoreductase, EC 1.5.1.2, 1.5.99.8
   H(+) + H(+) + NADH(2-) + (S)-1-pyrroline-5-carboxylate ⇌ L-proline + NAD(+)  (intracellular)
   Genes: proC or STROP_RS01725

22. L-1-Pyrroline-3-hydroxy-5-carboxylate:NAD+ oxidoreductase, EC 1.5.1.-, 1.5.1.12
   2 H2O + NAD(+) + 1-pyrroline-3-hydroxy-5-carboxylate ⇌ H(+) + NADH(2-) + 4-hydroxy-L-glutamate(1-)  (intracellular)
   Genes: pruA or MetaCyc_GI49_993_MONOMER

23. L-1-Pyrroline-3-hydroxy-5-carboxylate:NADP+ oxidoreductase, EC 1.5.1.12
   2 H2O + NADP(+) + 1-pyrroline-3-hydroxy-5-carboxylate ⇌ H(+) + 4-hydroxy-L-glutamate(1-) + NADPH  (intracellular)
   Genes: pruA

24. L-erythro-4-Hydroxyglutamate:NAD+ oxidoreductase, EC 1.5.1.12, 1.5.99.8
   H2O + L-4-hydroxyglutamate semialdehyde + NAD(+) ⇌ 2 H(+) + NADH(2-) + 4-hydroxy-L-glutamate(1-)  (intracellular)
   Genes: pruA or STROP_RS01725

25. 4-aminobutanal:NAD+ 1-oxidoreductase, EC 1.2.1.-, 1.2.1.19, 1.2.1.3
   H2O + 4-ammoniobutanal + NAD(+) ⇌ 2 H(+) + NADH(2-) + 4-aminobutanoate  (intracellular)
   Genes: STROP_RS00395 or STROP_RS04190 or exaC

26. 4-Aminobutyraldehyde:NAD+ oxidoreductase, EC 1.2.1.3
   H2O + 4-ammoniobutanal + NADP(+) ⇌ 2 H(+) + 4-aminobutanoate + NADPH  (intracellular)
   Genes: STROP_RS00395 or STROP_RS04190 or exaC

27. 4-Guanidinobutanoate amidinohydrolase, EC 3.5.3.7
   urea + 4-aminobutanoate ⇌ 4-guanidinobutanoic acid zwitterion + H2O  (intracellular)

28. 4-Guanidinobutanamide amidohydrolase, EC 3.5.1.4
   H2O + 4-guanidiniumylbutanamide(1+) ⇌ 4-guanidinobutanoic acid zwitterion + NH4(+)  (intracellular)
   Genes: STROP_RS04670 or STROP_RS17105 or STROP_RS17695 or MetaCyc_GI49_936_MONOMER or MetaCyc_GI49_2239_MONOMER or MetaCyc_GI49_3449_MONOMER or MetaCyc_GI49_3565_MONOMER

29. L-Arginine iminohydrolase, EC 3.5.3.15, 3.5.3.6
   H2O + L-argininium(1+) ⇌ NH4(+) + L-citrulline zwitterion  (intracellular)
   Genes: STROP_RS22800 or MetaCyc_GI49_4578_MONOMER

30. L-Citrulline:L-aspartate ligase (AMP-forming), EC 6.3.4.5
   H(+) + diphosphate(3-) + AMP + (N(omega)-L-arginino)succinate(1-) ⇌ L-citrulline zwitterion + ATP + L-aspartate(1-)  (intracellular)
   Genes: STROP_RS03490 or STROP_RS09540 or MetaCyc_GI49_702_MONOMER or MetaCyc_GI49_1924_MONOMER

31. L-Arginine,NADPH:oxygen oxidoreductase (nitric-oxide-forming), EC 1.14.13.165, 1.14.13.39
   4 H2O + 2 L-citrulline zwitterion + 2 nitric oxide + 3 NADP(+) ⇌ H(+) + 4 dioxygen + 3 NADPH + 2 L-argininium(1+)  (intracellular)
   Genes: STROP_RS22800 or MetaCyc_GI49_2007_MONOMER

32. 2-(Nomega-L-arginino)succinate arginine-lyase (fumarate-forming), EC 4.3.2.1
   L-argininium(1+) + fumarate(2-) ⇌ (N(omega)-L-arginino)succinate(1-)  (intracellular)
   Genes: argH or MetaCyc_GI49_1925_MONOMER

33. L-Arginine:oxygen 2-oxidoreductase (decarboxylating), EC 1.13.12.1
   dioxygen + L-argininium(1+) ⇌ CO(2) + H2O + 4-guanidiniumylbutanamide(1+)  (intracellular)

34. L-arginine carboxy-lyase (agmatine-forming), EC 4.1.1.19
   H(+) + L-argininium(1+) ⇌ CO(2) + agmatinium(2+)  (intracellular)

35. Agmatine amidinohydrolase, EC 3.5.3.11
   H2O + agmatinium(2+) ⇌ urea + putrescine  (intracellular)
   Genes: MetaCyc_GI49_3652_MONOMER

36. Carbon-dioxide:ammonia ligase (ADP-forming,carbamate-phosphorylating), EC 6.3.4.16
   3 H(+) + carbamoyl phosphate(2-) + 2 ADP + phosphate ⇌ CO(2) + NH4(+) + H2O + 2 ATP  (intracellular)
   Genes: MetaCyc_GI49_27_MONOMER or MetaCyc_GI49_863_MONOMER or MetaCyc_GI49_1886_MONOMER or MetaCyc_GI49_2537_MONOMER or MetaCyc_GI49_4384_MONOMER

37. ATP:carbamate phosphotransferase, EC 2.7.2.2
   2 H(+) + carbamoyl phosphate(2-) + ADP ⇌ CO(2) + NH4(+) + ATP  (intracellular)

38. urea-1-carboxylate amidohydrolase, EC 3.5.1.54
   3 H(+) + urea-1-carboxylate + H2O ⇌ 2 CO(2) + 2 NH4(+)  (intracellular)
   Genes: MetaCyc_GI49_101_MONOMER

39. L-ornithine ammonia-lyase (cyclizing; L-proline-forming), EC 4.3.1.12
   L-ornithinium(1+) ⇌ L-proline + NH4(+)  (intracellular)
   Genes: STROP_RS02325 or STROP_RS05265 or STROP_RS07010 or MetaCyc_GI49_1058_MONOMER

40. L-Glutamine amidohydrolase, EC 1.4.1.13, 1.4.7.1, 3.5.1.2, 3.5.1.38, 4.3.3.6, 6.3.5.4, 6.3.5.5
   H2O + L-glutamine zwitterion ⇌ NH4(+) + L-glutamate  (intracellular)
   Genes: STROP_RS11085 or glnA or glnA or MetaCyc_GI49_27_MONOMER or MetaCyc_GI49_863_MONOMER or MetaCyc_GI49_932_MONOMER or MetaCyc_GI49_1662_MONOMER or MetaCyc_GI49_1820_MONOMER or MetaCyc_GI49_1886_MONOMER or MetaCyc_GI49_2142_MONOMER or MetaCyc_GI49_2537_MONOMER or MetaCyc_GI49_3092_MONOMER or MetaCyc_GI49_3202_MONOMER or MetaCyc_GI49_3203_MONOMER or MetaCyc_GI49_4384_MONOMER or MetaCyc_GI49_1885_MONOMER or MetaCyc_GI49_2575_MONOMER

41. L-Glutamate:NADP+ oxidoreductase (deaminating), EC 1.4.1.13, 1.4.1.2, 1.4.1.3, 1.4.1.4
   H2O + NADP(+) + L-glutamate ⇌ H(+) + NH4(+) + 2-oxoglutarate + NADPH  (intracellular)
   Genes: STROP_RS15860 or gltB or STROP_RS18125 or MetaCyc_GI49_3202_MONOMER

42. L-proline:(acceptor) oxidoreductase, EC 1.5.99.8
   H(+) + AH2 + (S)-1-pyrroline-5-carboxylate ⇌ L-proline + an oxidized electron acceptor  (intracellular)
   Genes: STROP_RS01725 or proC or MetaCyc_GI49_351_MONOMER

43. R00135, EC 3.4.11.5
   H2O + a peptide ⇌ L-proline + a peptide  (intracellular)
   Genes: pip or STROP_RS13945

44. L-Arginine,NADPH:oxygen oxidoreductase (N-(omega)-hydroxyarginine-forming), EC 1.14.13.165, 1.14.13.39
   H(+) + dioxygen + NADPH + L-argininium(1+) ⇌ H(+) + N(omega)-hydroxyarginine + H2O + NADP(+)  (intracellular)
   Genes: MetaCyc_GI49_2007_MONOMER

45. N-(omega)-Hydroxyarginine,NADPH:oxygen oxidoreductase (nitric-oxide-forming), EC 1.14.13.165, 1.14.13.39
   H(+) + 2 H2O + 2 L-citrulline zwitterion + 2 nitric oxide + NADP(+) ⇌ 2 H(+) + 2 N(omega)-hydroxyarginine + 2 dioxygen + NADPH  (intracellular)
   Genes: MetaCyc_GI49_2007_MONOMER

46. N4-Acetylaminobutanal:NAD+ oxidoreductase, EC 1.2.1.3
   2 H(+) + NADH(2-) + 4-acetamidobutanoate ⇌ 4-acetamidobutanal + H2O + NAD(+)  (intracellular)
   Genes: STROP_RS00395 or STROP_RS04190 or exaC or MetaCyc_GI49_82_MONOMER or MetaCyc_GI49_972_MONOMER or MetaCyc_GI49_974_MONOMER or MetaCyc_GI49_1591_MONOMER or MetaCyc_GI49_1670_MONOMER or MetaCyc_GI49_1787_MONOMER or MetaCyc_GI49_2637_MONOMER or MetaCyc_GI49_2874_MONOMER or MetaCyc_GI49_3573_MONOMER or MetaCyc_GI49_3665_MONOMER or MetaCyc_GI49_841_MONOMER

47. N-succinyl-L-glutamate 5-semialdehyde:NAD+ oxidoreductase, EC 1.2.1.71
   2 H(+) + NADH(2-) + N-(3-carboxylatopropanoyl)-L-glutamate(3-) ⇌ N-succinyl-L-glutamic 5-semialdehyde(2-) + H2O + NAD(+)  (intracellular)
   Genes: MetaCyc_GI49_82_MONOMER or MetaCyc_GI49_972_MONOMER or MetaCyc_GI49_974_MONOMER or MetaCyc_GI49_1591_MONOMER or MetaCyc_GI49_1670_MONOMER or MetaCyc_GI49_1787_MONOMER or MetaCyc_GI49_2637_MONOMER or MetaCyc_GI49_2874_MONOMER or MetaCyc_GI49_3573_MONOMER or MetaCyc_GI49_3665_MONOMER

48. ATP:N-acetyl-L-glutamate 5-phosphotransferase, EC 2.7.2.8
   ATP + N-acetyl-L-glutamate(2-) ⇌ N-acetyl-L-gamma-glutamyl phosphate(3-) + ADP  (intracellular)
   Genes: argB or MetaCyc_GI49_1920_MONOMER

Genes: STROP_RS03490, STROP_RS09540, MetaCyc_GI49_702_MONOMER, MetaCyc_GI49_1924_MONOMER, argH, MetaCyc_GI49_1925_MONOMER, STROP_RS18125, STROP_RS15860, gltB, MetaCyc_GI49_3651_MONOMER, STROP_RS11085, glnA, MetaCyc_GI49_2238_MONOMER, MetaCyc_GI49_3368_MONOMER, MetaCyc_GI49_3375_MONOMER, pruA, MetaCyc_GI49_993_MONOMER, argF, MetaCyc_GI49_1922_MONOMER, STROP_RS18130, MetaCyc_GI49_3652_MONOMER, STROP_RS04525, argJ, MetaCyc_GI49_907_MONOMER, MetaCyc_GI49_1919_MONOMER, argB, MetaCyc_GI49_1920_MONOMER, argC, MetaCyc_GI49_1918_MONOMER, STROP_RS09525, MetaCyc_GI49_1921_MONOMER, rocD, proC, STROP_RS01725, MetaCyc_GI49_3302_MONOMER, MetaCyc_GI49_351_MONOMER, pip, STROP_RS13945, STROP_RS04670, STROP_RS17105, STROP_RS17695, MetaCyc_GI49_936_MONOMER, MetaCyc_GI49_2239_MONOMER, MetaCyc_GI49_3449_MONOMER, MetaCyc_GI49_3565_MONOMER, proB, MetaCyc_GI49_395_MONOMER, STROP_RS01940, STROP_RS03420, MetaCyc_GI49_394_MONOMER, MetaCyc_GI49_688_MONOMER, STROP_RS00395, STROP_RS04190, exaC, MetaCyc_GI49_82_MONOMER, MetaCyc_GI49_972_MONOMER, MetaCyc_GI49_974_MONOMER, MetaCyc_GI49_1591_MONOMER, MetaCyc_GI49_1670_MONOMER, MetaCyc_GI49_1787_MONOMER, MetaCyc_GI49_2637_MONOMER, MetaCyc_GI49_2874_MONOMER, MetaCyc_GI49_3573_MONOMER, MetaCyc_GI49_3665_MONOMER, MetaCyc_GI49_841_MONOMER, STROP_RS22800, MetaCyc_GI49_4578_MONOMER, STROP_RS02325, STROP_RS05265, STROP_RS07010, MetaCyc_GI49_1058_MONOMER, MetaCyc_GI49_27_MONOMER, MetaCyc_GI49_863_MONOMER, MetaCyc_GI49_932_MONOMER, MetaCyc_GI49_1662_MONOMER, MetaCyc_GI49_1820_MONOMER, MetaCyc_GI49_1886_MONOMER, MetaCyc_GI49_2142_MONOMER, MetaCyc_GI49_2537_MONOMER, MetaCyc_GI49_3092_MONOMER, MetaCyc_GI49_3202_MONOMER, MetaCyc_GI49_3203_MONOMER, MetaCyc_GI49_4384_MONOMER, MetaCyc_GI49_1885_MONOMER, MetaCyc_GI49_2575_MONOMER, MetaCyc_GI49_2007_MONOMER, MetaCyc_GI49_3981_MONOMER, MetaCyc_GI49_101_MONOMER